One subsystem of 1496.3128.PATRIC.KEGGprot.bhi (csbl/cdifficile_diet_interactions), a genome-scale metabolic model of an organism or community that the file does not name: 16 reactions and 29 genes.
The model file names no subsystems; reactions are grouped by the subsystem or pathway that their identifiers have in BiGG, VMH, KEGG or MetaCyc, so a group may be only a fragment of its pathway.
Identifiers like now:GBF35_11770 are KEGG genes, often of other species, which seem to stand in for this genome's matching genes.

- D-Glucoside + H2O ⇌ ROH + D-Glucose in the cytosol. D-Glucoside glucohydrolase (EC 3.2.1.21), encoded by now:GBF35_11770 or noa:BKM31_32915.
- CELB + H2O ⇌ 2 beta-D-Glucose in the cytosol. Cellobiose Glucohydrolase (EC 3.2.1.21), encoded by now:GBF35_11770 or noa:BKM31_32915.
- H2O + Sucrose ⇌ FRUCTOSE + ALPHA-D-GLUCOSE in the cytosol. R06088 (EC 3.2.1.20, 3.2.1.26, 3.2.1.48), encoded by cdc:CD196_0424 or bcoh:BC6307_05690.
- beta-D-Glucose 1-phosphate + ALPHA-D-GLUCOSE → TRHL + Phosphate in the cytosol. Alpha,Alpha-Trehalose:Orthophosphate Beta-D-Glucosyltransferase (EC 2.4.1.64), encoded by cdc:CD196_2926.
- TRHL + Protein N-pros-phosphohistidine ⇌ Trehalose 6-phosphate + Protein histidine in the cytosol. rxn11965 (EC 2.7.1.69), encoded by cpat:CLPA_c03700 or cpas:Clopa_0496 or cdc:CD196_2894 or cdc:CD196_2357.
- Trehalose 6-phosphate + H2O ⇌ ALPHA-D-GLUCOSE + 6-O-phosphonato-alpha-D-glucopyranose in the cytosol. Alpha,Alpha-Trehalose-6-Phosphate Phosphoglucohydrolase (EC 3.2.1.122), encoded by cdc:CD196_2354 or elp:P12B_c3817 or cdf:CD630_08640 or cdc:CD196_2883 or pdc:CDIF630_01494.
- maltose-6-phosphate + H2O ⇌ ALPHA-D-GLUCOSE + 6-O-phosphonato-alpha-D-glucopyranose in the cytosol. Maltose-6'-phosphate 6-phosphoglucohydrolase (EC 3.2.1.122), encoded by cdc:CD196_2354 or elp:P12B_c3817 or cdf:CD630_08640 or pdc:CDIF630_01494.
- H2O + Maltose ⇌ 2 ALPHA-D-GLUCOSE in the cytosol. maltose glucohydrolase (EC 3.2.1.20), encoded by cdc:CD196_0424.
- beta-D-Glucose 1-phosphate + ALPHA-D-GLUCOSE → Phosphate + Maltose in the cytosol. Maltose:phosphate 1-beta-D-glucosyltransferase (EC 2.4.1.8), encoded by cdc:CD196_2051.
- Maltose + Protein N-pros-phosphohistidine ⇌ maltose-6-phosphate + Protein histidine in the cytosol. Protein-N(pai)-phosphohistidine:sugar N(pai)-phosphotransferase (EC 2.7.1.69), encoded by cdf:CD630_25100 or cdc:CD196_1199 or cdc:CD196_2894 or cdc:CD196_2357.
- Sucrose + Protein N-pros-phosphohistidine ⇌ 6-Phosphosucrose + Protein histidine in the cytosol. R06212 (EC 2.7.1.69), encoded by rum:CK1_30570 or ljh:LJP_1694c or cdc:CD196_0425 or wjo:FOL01_1160.
- H2O + 6-Phosphosucrose ⇌ D-glucose-6-phosphate + D-Fructose in the cytosol. Beta-Fructofuranosidase (EC 3.2.1.26), encoded by bcoh:BC6307_05690.
- ATP + FRUCTOSE ⇌ ADP + H+ + 6-O-phosphonato-beta-D-fructofuranose in the cytosol. Hexokinase (EC 2.7.1.1, 2.7.1.4), encoded by cdc:CD196_1726.
- ATP + Glucose-1-phosphate → ADPglucose + PPi in the cytosol. Adenosine Diphosphate Glucose Pyrophosphorylase (EC 2.7.7.27), encoded by cdc:CD196_0832 or cdc:CD196_0833.
- beta-D-Glucose 1-phosphate ⇌ beta-D-Glucose 6-phosphate in the cytosol. beta-D-Glucose 1-phosphate 1,6-phosphomutase (EC 5.4.2.6), encoded by cbe:Cbei_1772 or cdc:CD196_2925 or cdf:CD630_21890.
- Amylose + Glucose-1-phosphate ⇌ Starch + Phosphate in the cytosol. 1,4-alpha-D-Glucan:orthophosphate alpha-D-glucosyltransferase (EC 2.4.1.1), encoded by cdc:CD196_0835 or theu:HPC62_18380.

Subsystem: Starch and sucrose metabolism